gmx (ericamanga/SoybeanSeedModel): Reactions with no subsystem (part 12 of 15)
Organism: an organism or community that the file does not name
2664 reactions and 6118 genes.

- 2 geranylgeranyl diphosphate -> diphosphate + prephytoene diphosphate in the cytosol. phytoene synthase, encoded by GLYMA.18G000600 or GLYMA.02G283400 or GLYMA.11G256400 or GLYMA.14G209700 or GLYMA.02G240200 or GLYMA.08G306200 or GLYMA.18G111900 or GLYMA.18G121500 or GLYMA.14G031200.
- prephytoene diphosphate -> diphosphate + 15-cis-phytoene in the cytosol. phytoene synthase, encoded by GLYMA.18G000600 or GLYMA.02G283400 or GLYMA.11G256400 or GLYMA.14G209700 or GLYMA.02G240200 or GLYMA.08G306200 or GLYMA.18G111900 or GLYMA.18G121500 or GLYMA.14G031200.
- 15-cis-phytoene + 2 a plastoquinone -> 9,15,9'-tri-cis-zeta;-carotene + 2 a plastoquinol in the cytosol. RXN-11355, encoded by GLYMA.11G253000 or GLYMA.18G003900 or GLYMA.05G120300.
- 9,15,9'-tri-cis-zeta;-carotene -> 9,9'-di-cis-zeta;-carotene in the cytosol. RXN-11354, encoded by GLYMA.11G252500 or GLYMA.18G004400.
- 15-cis-phytoene + a plastoquinone -> a plastoquinol + 15,9'-di-cis-phytofluene in the cytosol. 15-cis-phytoene desaturase, encoded by GLYMA.11G253000 or GLYMA.18G003900 or GLYMA.05G120300.
- a plastoquinone + 15,9'-di-cis-phytofluene -> 9,15,9'-tri-cis-zeta;-carotene + a plastoquinol in the cytosol. 15-cis-phytoene desaturase, encoded by GLYMA.11G253000 or GLYMA.18G003900 or GLYMA.05G120300.
- geranylgeranyl diphosphate + sn-glycerol 1-phosphate -> diphosphate + 3-(O-geranylgeranyl)-sn-glycerol 1-phosphate in the cytosol. 2.5.1.41-RXN, encoded by GLYMA.14G147300.
- geranylgeranyl diphosphate -> (-)-ent-copalyl diphosphate in the cytosol. 5.5.1.13-RXN, encoded by GLYMA.03G154400 or GLYMA.19G157000 or GLYMA.03G154700 or GLYMA.03G154500 or GLYMA.19G156800.
- (-)-ent-copalyl diphosphate -> ent-kaurene + diphosphate in the cytosol. 4.2.3.19-RXN, encoded by GLYMA.08G163900 or GLYMA.02G136000 or GLYMA.07G208900 or GLYMA.04G244200 or GLYMA.04G211100 or GLYMA.14G157400 or GLYMA.15G263300 or GLYMA.06G155000 or GLYMA.13G035600 or GLYMA.06G119100.
- H+ + NADPH + oxygen + ent-kaurene -> NADP+ + H2O + ent-kaurenol in the cytosol. ent-kaurene 19-hydroxylase, encoded by GLYMA.03G154900 or GLYMA.15G002200 or GLYMA.13G371400.
- H+ + NADPH + oxygen + ent-kaurenol -> NADP+ + 2 H2O + ent-kaurenal in the cytosol. ent-kaurenol 19-dehydrogenase, encoded by GLYMA.03G154900 or GLYMA.15G002200 or GLYMA.13G371400.
- NADPH + oxygen + ent-kaurenal -> NADP+ + H2O + ent-kaur-16-en-19-oate in the cytosol. ent-kaurenal 19-hydroxylase, encoded by GLYMA.03G154900 or GLYMA.15G002200 or GLYMA.13G371400.
- H+ + NADPH + oxygen + ent-kaur-16-en-19-oate -> NADP+ + H2O + ent-7alpha;-hydroxykaur-16-en-19-oate in the cytosol. ent-kaurenoate monooxygenase, encoded by GLYMA.15G135200 or GLYMA.09G029400.
- H+ + NADPH + oxygen + ent-7alpha;-hydroxykaur-16-en-19-oate -> NADP+ + 2 H2O + gibberellin A12-aldehyde in the cytosol. ent-7alpha;-hydroxykaur-16-en-19-oate monooxygenase, encoded by GLYMA.15G135200 or GLYMA.09G029400.
- H+ + NADPH + oxygen + gibberellin A12-aldehyde -> NADP+ + H2O + gibberellin A14-aldehyde in the cytosol. RXN-6545, encoded by GLYMA.07G015900.
- NADPH + oxygen + gibberellin A12-aldehyde -> NADP+ + H2O + gibberellin A12 in the cytosol. GA12-aldehyde monooxygenase, encoded by GLYMA.15G135200 or GLYMA.09G029400.
- H+ + NADPH + oxygen + gibberellin A12 -> NADP+ + H2O + 16alpha;, 17-epoxy gibberellin A12 in the cytosol. RXN-11387, encoded by GLYMA.18G218600 or GLYMA.11G201300 or GLYMA.03G106600 or GLYMA.18G218400.
- H+ + NADH + oxygen + gibberellin A12 -> NAD + H2O + 16alpha;, 17-epoxy gibberellin A12 in the cytosol. RXN-11387, encoded by GLYMA.18G218600 or GLYMA.11G201300 or GLYMA.03G106600 or GLYMA.18G218400.
- 2 H+ + 3 NADPH + 3 oxygen + ent-kaur-16-en-19-oate -> 3 NADP+ + 4 H2O + gibberellin A12 in the cytosol. RXN-13189, encoded by GLYMA.15G135200 or GLYMA.09G029400.
- 2 H+ + 3 NADPH + 3 oxygen + ent-kaurene -> 3 NADP+ + 4 H2O + ent-kaur-16-en-19-oate in the cytosol. RXN-13190, encoded by GLYMA.03G154900 or GLYMA.15G002200 or GLYMA.13G371400.
- NAD + 10-hydroxy-alpha;-humulene -> H+ + NADH + zerumbone in the cytosol. RXN-10629, encoded by GLYMA.03G208700.
- NADP+ + a 3R-hydroxy cis delta;9-hexadecenoyl-[acp] -> H+ + NADPH + a 3-oxo-cis-delta;9-hexadecenoyl-[acp] in the cytosol. RXN-10659, no gene assigned.
- H2O + a myristoyl-[acp] -> H+ + a holo-[acyl-carrier protein] + myristate in the cytosol. myristoyl-ACP hydrolase activity, encoded by GLYMA.03G002300.
- H+ + NADPH + oxygen -> NADP+ + hydrogen peroxide in the cytosol. RXN-10745, encoded by GLYMA.20G029600 or GLYMA.08G018900 or GLYMA.07G130800 or GLYMA.08G005900 or GLYMA.05G198700 or GLYMA.06G162300 or GLYMA.03G236300 or GLYMA.05G212500 or GLYMA.11G020700 or GLYMA.19G233900 or GLYMA.20G236200 or GLYMA.09G073200 or GLYMA.04G203200 or GLYMA.10G152200 or GLYMA.01G222700 or GLYMA.15G182000 or GLYMA.05G021100 or GLYMA.17G078300.
- H+ + NADH + oxygen -> NAD + hydrogen peroxide in the cytosol. RXN-10745, encoded by GLYMA.20G029600 or GLYMA.08G018900 or GLYMA.07G130800 or GLYMA.08G005900 or GLYMA.05G198700 or GLYMA.06G162300 or GLYMA.03G236300 or GLYMA.05G212500 or GLYMA.11G020700 or GLYMA.19G233900 or GLYMA.20G236200 or GLYMA.09G073200 or GLYMA.04G203200 or GLYMA.10G152200 or GLYMA.01G222700 or GLYMA.15G182000 or GLYMA.05G021100 or GLYMA.17G078300.
- H2O + oleamide -> oleate + ammonium in the cytosol. RXN-10756, encoded by GLYMA.08G003100 or GLYMA.04G207800 or GLYMA.15G060700 or GLYMA.13G254200 or GLYMA.05G195500 or GLYMA.06G158000.
- H2O + adenosine diphosphate D-ribose -> 2 H+ + AMP + alpha;-D-ribose-1-phosphate in the cytosol. RXN-10763, encoded by GLYMA.05G054900 or GLYMA.11G176200 or GLYMA.18G065700 or GLYMA.05G054800.
- H2O + 4-methylumbelliferyl glucoside -> beta;-D-glucose + 4-methylumbelliferone in the cytosol. RXN-10769, encoded by GLYMA.09G178100 or GLYMA.07G100500 or GLYMA.11G132300.
- H2O + beta;-gentiobiose -> 2 beta;-D-glucose in the cytosol. RXN-10772, encoded by GLYMA.09G178100 or GLYMA.07G100500 or GLYMA.11G132300.
- H2O + beta;-D-cellobiose -> 2 beta;-D-glucose in the cytosol. cellobiose beta;-glucosidase, encoded by GLYMA.09G178100 or GLYMA.07G100500 or GLYMA.11G132300.
- H2O + 5',5'''-diadenosine pentaphosphate -> H+ + AMP + adenosine tetraphosphate in the cytosol. RXN-10774, encoded by GLYMA.16G046400 or GLYMA.11G155900 or GLYMA.16G148600 or GLYMA.04G135000 or GLYMA.15G233700 or GLYMA.02G067500 or GLYMA.13G195300 or GLYMA.19G031200 or GLYMA.19G031500.
- coenzyme A + H2O -> 2 H+ + adenosine 3',5'-bisphosphate + 4'-phosphopantetheine in the cytosol. RXN-10811, encoded by GLYMA.07G204200 or GLYMA.13G171900 or GLYMA.13G232600 or GLYMA.15G080100.
- NADP+ + all-trans-retinol <-> H+ + NADPH + all-trans-retinal in the cytosol. RXN-10841, encoded by GLYMA.18G019900 or GLYMA.09G166100 or GLYMA.11G237000 or GLYMA.02G078600 or GLYMA.16G216200 or GLYMA.06G126500 or GLYMA.18G244400 or GLYMA.04G237500 or GLYMA.02G193500 or GLYMA.09G248400.
- oxygen + H2O + all-trans-retinal -> H+ + hydrogen peroxide + all-trans-retinoate in the cytosol. retinal oxidase, no gene assigned.
- H2O + ADP -> H+ + phosphate + AMP in the cytosol. RXN-10862, encoded by GLYMA.02G107700 or GLYMA.01G154700 or GLYMA.01G047100 or GLYMA.11G089700 or GLYMA.16G043500 or GLYMA.16G043300 or GLYMA.16G043400.
- H2O + 1D-myo-inositol 5-monophosphate -> phosphate + myo-inositol in the cytosol. RXN-10953, no gene assigned.
- H2O + 1D-myo-inositol 6-monophosphate -> phosphate + myo-inositol in the cytosol. RXN-10954, no gene assigned.
- H2O + 5',5'''-diadenosine hexaphosphate -> H+ + AMP + adenosine pentaphosphate in the cytosol. RXN-10967, encoded by GLYMA.16G046400 or GLYMA.11G155900 or GLYMA.16G148600 or GLYMA.04G135000 or GLYMA.15G233700 or GLYMA.02G067500 or GLYMA.13G195300 or GLYMA.19G031200 or GLYMA.19G031500.
- phenoxy radical VII <-> quinol vinyl ether in the cytosol. RXN-11086, no gene assigned.
- H2O + angiotensin II -> L-Phenylalanine + angiotensin-(1-7) in the cytosol. RXN-11112, encoded by GLYMA.19G174600 or GLYMA.13G133300 or GLYMA.16G025500 or GLYMA.08G285100 or GLYMA.10G291000 or GLYMA.03G129900 or GLYMA.02G095700 or GLYMA.03G173700 or GLYMA.07G056500 or GLYMA.20G240100 or GLYMA.19G132200 or GLYMA.13G082400 or GLYMA.18G285700 or GLYMA.19G255200 or GLYMA.18G140500.
- H+ + NADPH + aldehydo-D-galacturonate -> NADP+ + aldehydo-L-galactonate in the cytosol. RXN-11151, no gene assigned.
- H+ + aldehydo-L-galactonate -> H2O + L-galactono-1,4-lactone in the cytosol. galactonolactonase, no gene assigned.
- NADPH + coumaryl acetate -> NADP+ + Acetate + trans-anol in the cytosol. anol synthase, no gene assigned.
- S-adenosyl-L-methionine + trans-anol -> H+ + S-adenosyl-L-homocysteine + t-anethole in the cytosol. trans-anol O-methyltransferase, encoded by GLYMA.07G048800.
- H+ + NADPH + oxygen + gibberellin A9 -> NADP+ + H2O + 16alpha;, 17-epoxy gibberellin A9 in the cytosol. RXN-11388, encoded by GLYMA.18G218600 or GLYMA.11G201300 or GLYMA.03G106600 or GLYMA.18G218400.
- H+ + NADH + oxygen + gibberellin A9 -> NAD + H2O + 16alpha;, 17-epoxy gibberellin A9 in the cytosol. RXN-11388, encoded by GLYMA.18G218600 or GLYMA.11G201300 or GLYMA.03G106600 or GLYMA.18G218400.
- H2O + 8-oxo-dGTP -> H+ + diphosphate + 8-oxo-dGMP in the cytosol. 8-oxo-dGTP diphosphatase, encoded by GLYMA.02G131100 or GLYMA.02G118300 or GLYMA.01G090900 or GLYMA.U037000 or GLYMA.02G130900 or GLYMA.12G075000 or GLYMA.02G118100.
- H2O + 8-oxo-GTP -> H+ + diphosphate + 8-oxo-GMP in the cytosol. RXN-11397, encoded by GLYMA.02G131100 or GLYMA.02G118300 or GLYMA.01G090900 or GLYMA.U037000 or GLYMA.02G130900 or GLYMA.02G118100.
- 7,9,9'-cis-neurosporene -> 9'-cis-neurosporene in the cytosol. RXN-11400, encoded by GLYMA.02G188200.
- H+ + NADPH + oxygen + (Z)-phenylacetaldehyde oxime -> NADP+ + 2 H2O + phenylacetonitrile oxide in the cytosol. RXN-11412, encoded by GLYMA.04G189500 or GLYMA.U013600 or GLYMA.03G030800 or GLYMA.03G030300 or GLYMA.03G031400 or GLYMA.03G030600 or GLYMA.01G078300 or GLYMA.U013700 or GLYMA.03G030900 or GLYMA.03G031200 or GLYMA.03G031000 or GLYMA.03G029900 or GLYMA.17G255900 or GLYMA.18G100500 or GLYMA.03G030400 or GLYMA.03G030100.
- H+ + NADPH + oxygen + 3-METHYLTHIOPROPANALDOXIME_c -> NADP+ + 2 H2O + CPD-12389_c in the cytosol. RXN_11414_c, no gene assigned.
- H+ + NADPH + oxygen + CPDQT-341_c -> NADP+ + 2 H2O + CPD-12392_c in the cytosol. RXN_11415_c, no gene assigned.
- NADP+ + CPDQT-343_c -> H+ + NADPH + CPD-12395_c in the cytosol. RXN_11416_c, no gene assigned.
- H+ + NADPH + oxygen + CPDQT-405_c -> NADP+ + 2 H2O + CPD-12398_c in the cytosol. RXN_11417_c, no gene assigned.
- H+ + NADPH + oxygen + CPDQT-350_c -> NADP+ + 2 H2O + CPD-12401_c in the cytosol. RXN_11418_c, no gene assigned.
- H+ + NADPH + oxygen + CPDQT-262_c -> NADP+ + 2 H2O + CPD-12404_c in the cytosol. RXN_11419_c, no gene assigned.
- H2O + phenylacetohydroximoyl-glutathione -> L-glutamate + phenylacetohydroximoyl-cysteinylglycine in the cytosol. RXN-11428, encoded by GLYMA.13G255900 or GLYMA.08G066900 or GLYMA.07G183100 or GLYMA.17G070700.
- diphosphate + UDP-D-glucose -> H+ + UTP + glucose-1-phosphate in the cytosol. RXN-11505, encoded by GLYMA.04G245100 or GLYMA.06G118100.
- H+ + alpha;-D-xylose 1-phosphate + UTP -> diphosphate + UDP-alpha;-D-xylose in the cytosol. 2.7.7.11-RXN, encoded by GLYMA.06G118100 or GLYMA.04G245100.
- H+ + UTP + alpha;-D-glucuronate 1-phosphate -> diphosphate + UDP-alpha;-D-glucuronate in the cytosol. 2.7.7.44-RXN, encoded by GLYMA.06G118100 or GLYMA.06G242400 or GLYMA.04G245100.
- UDP-alpha;-D-glucuronate + wogonin -> H+ + UDP + wogonin 7-O-beta;-D-glucuronate in the cytosol. RXN-14060, no gene assigned.
- H+ + UDP-alpha;-D-glucuronate -> CO2 + UDP-D-apiose in the cytosol. RXN-7770, encoded by GLYMA.13G320500 or GLYMA.11G184400 or GLYMA.U025400 or GLYMA.12G084100 or GLYMA.12G180300 or GLYMA.12G087900 or GLYMA.11G190200.
- UDP-alpha;-D-glucuronate + soyasapogenol B -> H+ + UDP + soyasapogenol B-3-O-beta;-glucuronide in the cytosol. soyasapogenol B glucuronosyltransferase, no gene assigned.
- UDP-alpha;-D-glucuronate -> UDP-alpha;-D-galacturonate in the cytosol. UDP-GLUCURONATE-4-EPIMERASE-RXN, encoded by GLYMA.02G208000 or GLYMA.18G002200 or GLYMA.17G069600 or GLYMA.08G109100 or GLYMA.03G027300 or GLYMA.17G134300 or GLYMA.01G139500 or GLYMA.09G232900 or GLYMA.05G052100 or GLYMA.05G152300 or GLYMA.11G254900.
- H+ + UDP-alpha;-D-glucuronate -> CO2 + UDP-alpha;-D-xylose in the cytosol. UDP-GLUCURONATE-DECARBOXYLASE-RXN, encoded by GLYMA.17G027300 or GLYMA.U025400 or GLYMA.11G184400 or GLYMA.13G320500 or GLYMA.13G334500 or GLYMA.15G040000 or GLYMA.11G190200 or GLYMA.12G084100 or GLYMA.03G214700 or GLYMA.10G045800 or GLYMA.11G141300 or GLYMA.10G018400 or GLYMA.07G246600 or GLYMA.12G064600 or GLYMA.12G143400 or GLYMA.12G087900 or GLYMA.02G018000 or GLYMA.11G141200 or GLYMA.13G133800 or GLYMA.19G211300 or GLYMA.12G180300 or GLYMA.12G064700.
- H+ + UTP + N-acetyl-alpha;-D-glucosamine 1-phosphate -> diphosphate + UDP-N-acetyl-alpha;-D-glucosamine in the cytosol. NAG1P-URIDYLTRANS-RXN, encoded by GLYMA.12G133100 or GLYMA.09G113700 or GLYMA.10G114200 or GLYMA.08G086700 or GLYMA.05G132100.
- ATP + UDP-N-acetyl-alpha;-D-glucosamine -> H+ + ADP + UDP-N-acetyl-alpha;-D-glucosamine 3'-phosphate in the cytosol. RXN-12979, encoded by GLYMA.02G140600 or GLYMA.19G161900 or GLYMA.10G033500 or GLYMA.03G159900.
- UDP-N-acetyl-alpha;-D-glucosamine + 2-deoxystreptamine -> H+ + UDP + 2'-N-acetylparomamine in the cytosol. RXN-13122, encoded by GLYMA.13G339400.
- UDP-N-acetyl-alpha;-D-glucosamine + undecaprenyl-diphospho-N-acetylmuramoyl-L-alanyl-gamma;-D-glutamyl-L-lysyl- D-alanyl-D-alanine -> H+ + UDP + ditrans,octacis-undecaprenyldiphospho-N-acetyl-(N-acetylglucosaminyl)muramoyl-L-alanyl-gamma;-D-glutamyl-L-lysyl-D-alanyl-D-alanine in the cytosol. RXN-8976, encoded by GLYMA.05G242000 or GLYMA.08G049500.
- UDP-N-acetyl-alpha;-D-glucosamine + an (3R)-3-hydroxymyristoyl-[acp] -> a holo-[acyl-carrier protein] + UDP-3-O-[(3R)-3-hydroxymyristoyl]-N-acetyl-alpha;-D-glucosamine in the cytosol. UDPNACETYLGLUCOSAMACYLTRANS-RXN, encoded by GLYMA.01G003200 or GLYMA.07G128800.
- H2O + UDP-3-O-[(3R)-3-hydroxymyristoyl]-N-acetyl-alpha;-D-glucosamine -> Acetate + UDP-3-O-(3-hydroxymyristoyl)-alpha;-D-glucosamine in the cytosol. UDPACYLGLCNACDEACETYL-RXN, encoded by GLYMA.02G085100.
- UDP-3-O-(3-hydroxymyristoyl)-alpha;-D-glucosamine + an (3R)-3-hydroxymyristoyl-[acp] -> H+ + a holo-[acyl-carrier protein] + UDP-2,3-bis[O-(3R)-3-hydroxymyristoyl]-alpha;-D-glucosamine in the cytosol. UDPHYDROXYMYRGLUCOSAMNACETYLTRANS-RXN, encoded by GLYMA.11G002900 or GLYMA.01G240700.
- UDP-2,3-bis[O-(3R)-3-hydroxymyristoyl]-alpha;-D-glucosamine + 2,3-bis[(3R)-3-hydroxymyristoyl]-alpha;-D-glucosaminyl 1-phosphate -> H+ + UDP + lipid A disaccharide in the cytosol. LIPIDADISACCHARIDESYNTH-RXN, encoded by GLYMA.02G100600.
- ATP + lipid A disaccharide -> H+ + ADP + lipid IVA in the cytosol. TETRAACYLDISACC4KIN-RXN, encoded by GLYMA.08G318300 or GLYMA.18G095300.
- H2O + UDP-2,3-bis[O-(3R)-3-hydroxymyristoyl]-alpha;-D-glucosamine -> 2 H+ + 2,3-bis[(3R)-3-hydroxymyristoyl]-alpha;-D-glucosaminyl 1-phosphate + UMP in the cytosol. LIPIDXSYNTHESIS-RXN, no gene assigned.
- H2O + UTP -> H+ + phosphate + UDP in the cytosol. RXN-12196, encoded by GLYMA.02G107700 or GLYMA.01G154700 or GLYMA.01G047100 or GLYMA.11G089700 or GLYMA.01G158800.
- 2 H2O + UTP -> 2 H+ + 2 phosphate + UMP in the cytosol. RXN-12199, encoded by GLYMA.02G107700 or GLYMA.01G154700 or GLYMA.01G047100 or GLYMA.11G089700.
- H+ + UTP + N-acetyl-alpha;-D-galactosamine 1-phosphate -> diphosphate + UDP-N-acetyl-alpha;-D-galactosamine in the cytosol. UDP-N-acetylgalactosamine diphosphorylase, encoded by GLYMA.08G086700 or GLYMA.05G132100.
- UTP + 2'-deoxycytidine -> H+ + UDP + dCMP in the cytosol. RXN-14100, no gene assigned.
- H2O + UTP -> H+ + diphosphate + UMP in the cytosol. RXN-14139, no gene assigned.
- ATP + UTP + ammonium -> 2 H+ + phosphate + ADP + CTP in the cytosol. RXN-14325, no gene assigned.
- H+ + UTP + alpha;-D-galacturonate 1-phosphate -> diphosphate + UDP-alpha;-D-galacturonate in the cytosol. RXN-3, no gene assigned.
- H2O + petiveriin -> pyruvate + ammonium + phenylmethanesulfenate in the cytosol. RXN-11524, encoded by GLYMA.01G009200 or GLYMA.04G085700 or GLYMA.14G062400 or GLYMA.06G087200 or GLYMA.19G097600 or GLYMA.06G087300 or GLYMA.14G145400.
- H+ + NADPH + oxygen + 3-epi-6-deoxocathasterone -> NADP+ + H2O + 6-deoxotyphasterol in the cytosol. RXN-11531, encoded by GLYMA.02G104100 or GLYMA.02G104000 or GLYMA.02G051600 or GLYMA.11G073300 or GLYMA.08G193900 or GLYMA.04G030100 or GLYMA.01G170000 or GLYMA.07G010700.
- oxygen + 6-deoxotyphasterol -> H2O + typhasterol in the cytosol. RXN-4241, encoded by GLYMA.13G052900 or GLYMA.19G033900 or GLYMA.08G250000 or GLYMA.18G272300.
- H+ + NADPH + oxygen + typhasterol -> NADP+ + H2O + 7-oxatyphasterol in the cytosol. RXN-11538, encoded by GLYMA.18G272300 or GLYMA.08G250000 or GLYMA.19G033900 or GLYMA.13G052900.
- H+ + NADPH + oxygen + teasterone -> NADP+ + H2O + 7-oxateasterone in the cytosol. RXN-11537, encoded by GLYMA.18G272300 or GLYMA.08G250000 or GLYMA.19G033900 or GLYMA.13G052900.
- 7-oxateasterone -> 7-oxatyphasterol in the cytosol. RXN-11539, no gene assigned.
- NADP+ + H2O + carboxynorspermidine -> H+ + NADPH + propane-1,3-diamine + L-aspartate-semialdehyde in the cytosol. carboxynorspermidine synthase, encoded by GLYMA.12G021500.
- NADP+ + H2O + carboxyspermidine -> H+ + NADPH + putrescine + L-aspartate-semialdehyde in the cytosol. carboxyspermidine synthase, encoded by GLYMA.12G021500.
- oxygen + H2O + S-(2E,6E)-farnesyl-L-cysteine -> hydrogen peroxide + L-cysteine + (2E,6E)-farnesal in the cytosol. RXN-11623, encoded by GLYMA.06G155700.
- H+ + NADPH + (2E,6E)-farnesal -> NADP+ + (2E,6E)-farnesol in the cytosol. FARNESOL-DEHYDROGENASE-RXN, no gene assigned.
- ATP + (2E,6E)-farnesol -> H+ + ADP + 2-trans,-6-trans-farnesyl monophosphate in the cytosol. RXN-12304, encoded by GLYMA.18G059900.
- NAD + (2E,6E)-farnesol -> H+ + NADH + (2E,6E)-farnesal in the cytosol. farnesol dehydrogenase (NAD+), encoded by GLYMA.06G038700.
- NAD + H2O + (2E,6E)-farnesal -> 2 H+ + NADH + (2-trans-6-trans)-farnesoate in the cytosol. RXN-11619, no gene assigned.
- H+ + 3-oxo-myristate -> CO2 + 2-tridecanone in the cytosol. 3-oxo-myristate decarboxylase, encoded by GLYMA.07G117900 or GLYMA.07G118000 or GLYMA.11G059500 or GLYMA.01G182700 or GLYMA.11G059400 or GLYMA.01G181300.
- FAD -> AMP + riboflavin cyclic-4',5'-phosphate in the cytosol. RXN-11695, encoded by GLYMA.07G107100 or GLYMA.09G170600.
- H+ + ammonia <-> ammonium in the cytosol. RXN-11811, no gene assigned.
- ATP + CMP -> ADP + CDP in the cytosol. RXN-11832, encoded by GLYMA.09G232300 or GLYMA.12G004200 or GLYMA.07G121000 or GLYMA.03G102700.
- 2 H+ + 3 NADPH + 3 oxygen + 4alpha;,14alpha;-dimethyl-5alpha;-cholesta-8,24-dien-3beta;-ol -> 3 NADP+ + 4 H2O + Formate + 4alpha;-methyl-5alpha;-cholesta-8,14,24-trien-3beta;-ol in the cytosol. 4alpha;,14alpha;-dimethyl-5alpha;-cholesta-8,24-dien-3beta;-ol 14-demethylase, no gene assigned.
- 2 H+ + 2 NADPH + 2 oxygen + (+)-5-epi-aristolochene -> 2 NADP+ + 2 H2O + capsidiol in the cytosol. 5-epiaristolochene 1,3-dihydroxylase, encoded by GLYMA.18G080100.
- H2O + (KDO)2-lipid A -> 3-deoxy-D-manno-octulosonate + KDO-lipid A in the cytosol. 3-deoxy-D-manno-octulosonate hydrolase, encoded by GLYMA.13G092900 or GLYMA.13G092800 or GLYMA.17G067600.
- H+ + NADH + oxygen + CPD-12860_c -> NAD + H2O + CPD-12917_c in the cytosol. RXN_11956_c, no gene assigned.
- H+ + NADH + oxygen + CPD-12917_c -> NAD + 2 H2O + CPD-12927_c in the cytosol. RXN_11957_c, no gene assigned.
- ATP + UDP-N-acetylmuramoyl-L-alanyl--D-glutamate + D-lysine -> H+ + phosphate + ADP + UDP-N-acetylmuramoyl-L-alanyl-gamma;-D-glutamyl-D-lysine in the cytosol. RXN-12042, encoded by GLYMA.08G015200 or GLYMA.05G208600.
- H+ + N,N-dihydroxy-L-tryptophan -> CO2 + H2O + E-indol-3-ylacetaldoxime in the cytosol. N,N-dihydroxy-L-tryptophan carboxy-lyase, no gene assigned.
- H+ + NADPH + oxygen + E-indol-3-ylacetaldoxime -> NADP+ + 2 H2O + indole-3-acetonitrile oxide in the cytosol. RXN-11413, encoded by GLYMA.03G030600 or GLYMA.03G030100 or GLYMA.03G030400 or GLYMA.03G031400 or GLYMA.03G030900 or GLYMA.18G100500 or GLYMA.17G255900 or GLYMA.U013700 or GLYMA.03G031000 or GLYMA.03G031200 or GLYMA.03G030300 or GLYMA.01G078300 or GLYMA.03G030800 or GLYMA.03G029900 or GLYMA.U013600 or GLYMA.04G189500.
- E-indol-3-ylacetaldoxime <-> (Z)-indol-3-ylacetaldoxime in the cytosol. indol-3-ylacetaldoxime isomerase, no gene assigned.
- H2O + (2Z,4E,7E)-2-hydroxy-6-oxonona-2,4,7-triene-1,9-dioate -> H+ + fumarate + (2Z)-2-hydroxypenta-2,4-dienoate in the cytosol. RXN-12070, encoded by GLYMA.06G057200 or GLYMA.20G025700 or GLYMA.06G140200 or GLYMA.02G116200 or GLYMA.01G058400.
- NADP+ + cortisol -> H+ + NADPH + cortisone in the cytosol. RXN-12085, encoded by GLYMA.05G203300 or GLYMA.05G203400 or GLYMA.01G227900 or GLYMA.08G010800 or GLYMA.05G203200 or GLYMA.11G015100.
- H2O + tributyrin -> H+ + butanoate + 1,2-dibutyrin in the cytosol. RXN-12086, encoded by GLYMA.10G203300.
- H2O + vinylacetate -> Formate + allyl alcohol in the cytosol. RXN-12087, encoded by GLYMA.10G203300.
- NADP+ + allyl alcohol -> H+ + NADPH + acrolein in the cytosol. ALLYL-ALCOHOL-DEHYDROGENASE-RXN, encoded by GLYMA.03G066800 or GLYMA.09G229500 or GLYMA.12G006800 or GLYMA.03G066600 or GLYMA.01G102500 or GLYMA.01G102900 or GLYMA.03G070100 or GLYMA.01G102600 or GLYMA.18G187600 or GLYMA.07G137200 or GLYMA.03G066700 or GLYMA.18G187900 or GLYMA.03G091300 or GLYMA.03G098900 or GLYMA.12G193400 or GLYMA.13G309100 or GLYMA.07G123200 or GLYMA.03G098800 or GLYMA.03G098500 or GLYMA.03G099000 or GLYMA.18G298200 or GLYMA.03G097600 or GLYMA.03G098600 or GLYMA.12G193500 or GLYMA.08G363900 or GLYMA.06G222500.
- H+ + NADPH + acrolein -> NADP+ + propanal in the cytosol. RXN-12281, no gene assigned.
- propanal + norfuraneol -> H2O + (2E)-4-hydroxy-5-methyl-2-propylidene-3(2H)-furanone in the cytosol. RXN-9561, no gene assigned.
- H+ + NADPH + (2E)-4-hydroxy-5-methyl-2-propylidene-3(2H)-furanone -> NADP+ + 4-hydroxy-5-methyl-2-propyl-3(2H)-furanone in the cytosol. RXN-9567, encoded by GLYMA.19G008700 or GLYMA.19G008300 or GLYMA.19G008500 or GLYMA.19G008600 or GLYMA.16G073600.
- NADP+ + 3-dehydroshikimate -> H+ + NADPH + 3,5-didehydroshikimate in the cytosol. 3-dehydroshikimate dehydrogenase, encoded by GLYMA.08G264000 or GLYMA.01G082200 or GLYMA.20G230300.
- 3,5-didehydroshikimate -> gallate in the cytosol. RXN-12132, no gene assigned.
- H2O + (9Z,12Z)-15,16-epoxyoctadeca-9,12-dienoate -> (9Z,12Z)-15,16-dihydroxyoctadeca-9,12-dienoate in the cytosol. RXN-12140, no gene assigned.
- H2O + (12Z,15Z)-9,10-epoxyoctadeca-12,15-dienoate -> (12Z,15Z)-9,10-dihydroxyoctadeca-12,15-dienoate in the cytosol. RXN-12141, no gene assigned.
- H2O + (9Z,15Z)-12,13-epoxy-octadeca-9,15-dienoate -> (9Z,15Z)-12,13-dihydroxyoctadeca-9,15-dienoate in the cytosol. RXN-12142, no gene assigned.
- H+ + NADPH + oxygen + behenate -> NADP+ + H2O + 22-hydroxydocosanoate in the cytosol. behenate omega;-hydroxylase, encoded by GLYMA.19G003500 or GLYMA.11G100100 or GLYMA.09G282700 or GLYMA.20G002700.
- NADP+ + 22-hydroxydocosanoate -> H+ + NADPH + 22-oxo-docosanoate in the cytosol. RXN-12156, no gene assigned.
- NADP+ + H2O + 22-oxo-docosanoate -> 2 H+ + NADPH + docosanedioate in the cytosol. RXN-12157, no gene assigned.
- H2O + UDP -> H+ + phosphate + UMP in the cytosol. RXN-12197, encoded by GLYMA.02G107700 or GLYMA.01G154700 or GLYMA.01G047100 or GLYMA.11G089700.
- H+ + NADPH + (cis)-crotonaldehyde -> NADP+ + butanal in the cytosol. RXN-12292, no gene assigned.
- H+ + NADPH + 1-penten-3-one -> NADP+ + 1-pentan-3-one in the cytosol. RXN-12295, no gene assigned.
- H+ + NADPH + trans-4-hexen-3-one -> NADP+ + hexan-3-one in the cytosol. RXN-12296, no gene assigned.
- H+ + NADPH + trans-2-pentenal -> NADP+ + trans-2-pentenol in the cytosol. RXN-12297, encoded by GLYMA.03G241400 or GLYMA.01G102900 or GLYMA.10G155300 or GLYMA.20G233000 or GLYMA.19G238900 or GLYMA.03G238800.
- ATP + geranylgeraniol -> H+ + ADP + all-trans-geranyl-geranyl monophosphate in the cytosol. RXN-12325, encoded by GLYMA.18G059900.
- H2O + neo-lambda;-carrahexaose -> neo-lambda;-carratetraose + neo-lambda;-carrabiose in the cytosol. RXN-12428, encoded by GLYMA.03G076900 or GLYMA.01G111300.
- H2O + 1-palmitoyl-2-linoleoyl-phosphatidylcholine -> H+ + palmitate + 1-18:2-lysophosphatidylcholine in the cytosol. RXN-12430, encoded by GLYMA.15G081400 or GLYMA.13G231100 or GLYMA.12G129200 or GLYMA.07G204800.
- H+ + NADPH + (+)-pinoresinol -> NADP+ + (-)-lariciresinol in the cytosol. RXN-12451, encoded by GLYMA.09G211500 or GLYMA.16G103900.
- H+ + NADPH + (-)-lariciresinol -> NADP+ + (+)-secoisolariciresinol in the cytosol. (-)-lariciresinol reductase, encoded by GLYMA.09G211500 or GLYMA.16G103900 or GLYMA.06G001000 or GLYMA.01G009500.
- (S)-3-hydroxyhexanoyl-CoA -> H2O + trans-hex-2-enoyl-CoA in the cytosol. RXN-12567, encoded by GLYMA.17G034100 or GLYMA.07G239200 or GLYMA.01G088700.
- NAD + (S)-3-hydroxyhexanoyl-CoA -> H+ + NADH + 3-oxohexanoyl-CoA in the cytosol. 3-hydroxyhexanoyl-CoA dehydrogenase, no gene assigned.
- H2O + aminomethylpyrimidine -> ammonium + hydroxymethylpyrimidine in the cytosol. RXN-12613, encoded by GLYMA.20G226700 or GLYMA.10G164300.
- NADP+ + sphinganine (C20) -> H+ + NADPH + 3-dehydrosphinganine (C20) in the cytosol. RXN-12642, encoded by GLYMA.13G207200 or GLYMA.15G105400.
- NADP+ + L-threo-sphinganine -> H+ + NADPH + 3-dehydrosphinganine in the cytosol. RXN-12645, encoded by GLYMA.13G207200 or GLYMA.15G105400.
- H+ + NADPH + perakine -> NADP+ + raucaffrinoline in the cytosol. RXN-12673, encoded by GLYMA.10G243700 or GLYMA.06G260200 or GLYMA.10G161700 or GLYMA.08G259500 or GLYMA.06G260300 or GLYMA.03G248700 or GLYMA.03G248400 or GLYMA.03G248500 or GLYMA.19G244200 or GLYMA.03G248600 or GLYMA.19G098800 or GLYMA.03G246700 or GLYMA.10G243600 or GLYMA.10G109700 or GLYMA.19G098700 or GLYMA.16G119300 or GLYMA.19G255400 or GLYMA.16G082100 or GLYMA.12G141600.
- H+ + NADPH + oxygen + 30-hydroxy-beta;-amyrin -> NADP+ + H2O + 11alpha;,30-dihydroxy-beta;-amyrin in the cytosol. 30-hydroxy-beta;-amyrin 11-hydroxylase, encoded by GLYMA.01G199800.
- H+ + NADPH + oxygen + 11alpha;,30-dihydroxy-beta;-amyrin -> NADP+ + 2 H2O + 30-hydroxy-11-oxo-beta;-amyrin in the cytosol. 11alpha;,30-dihydroxy-beta;-amyrin dehydrogenase, encoded by GLYMA.13G261700 or GLYMA.15G243300 or GLYMA.15G244300 or GLYMA.13G262000 or GLYMA.15G245100 or GLYMA.06G227400 or GLYMA.08G238100 or GLYMA.06G227300 or GLYMA.06G238500 or GLYMA.13G277100 or GLYMA.13G262100 or GLYMA.15G245300 or GLYMA.15G244200 or GLYMA.09G102200.
- H2O + pheophytin b -> H+ + pheophorbide b + phytol in the cytosol. RXN-12686, encoded by GLYMA.09G226000 or GLYMA.12G010600 or GLYMA.10G135400 or GLYMA.09G230500 or GLYMA.20G214000 or GLYMA.U018300 or GLYMA.02G055200 or GLYMA.16G138000 or GLYMA.18G000300.
- NAD + phytol -> H+ + NADH + phytenal in the cytosol. phytol dehydrogenase, no gene assigned.
- NAD + H2O + phytenal -> 2 H+ + NADH + phytenate in the cytosol. phytenal dehydrogenase, no gene assigned.
- H2O + (1E,2Z)-3-hydroxy-5,9,17-trioxo-4,5:9,10-disecoandrosta-1 (10),2-dien-4-oate -> H+ + 3-[(3aS,4S,7aS)-7a-methyl-1,5-dioxo-octahydro-1H-inden-4-yl]propanoate + (2Z,4Z)-2-hydroxyhexa-2,4-dienoate in the cytosol. RXN-12718, encoded by GLYMA.20G217600 or GLYMA.10G111700 or GLYMA.11G209300 or GLYMA.03G194800 or GLYMA.04G056700.
- NADH + H2O -> (S)-NADHX in the cytosol. RXN-12753, no gene assigned.
- ATP + (S)-NADHX -> H+ + NADH + phosphate + ADP in the cytosol. NADH-forming), encoded by GLYMA.17G016200 or GLYMA.07G257800.
- (R)-NADHX <-> (S)-NADHX in the cytosol. NAD(P)H-hydrate epimerase, encoded by GLYMA.04G093600 or GLYMA.06G095500.
- NADH + H2O -> (R)-NADHX in the cytosol. RXN-12754, no gene assigned.
- H+ + NADPH + oxygen + abieta-7,13-dien-18-ol -> NADP+ + 2 H2O + abieta-7,13-diene-18-al in the cytosol. RXN-12799, encoded by GLYMA.01G047300 or GLYMA.20G050000 or GLYMA.03G021500 or GLYMA.12G154100 or GLYMA.06G241200 or GLYMA.01G122300 or GLYMA.07G083400 or GLYMA.08G140500 or GLYMA.09G186400 or GLYMA.20G152300 or GLYMA.07G083200 or GLYMA.05G182800 or GLYMA.03G020400 or GLYMA.08G140600 or GLYMA.09G160900 or GLYMA.07G083300 or GLYMA.16G133800 or GLYMA.16G210300 or GLYMA.07G089700 or GLYMA.03G021600.
- NADPH + oxygen + abieta-7,13-diene-18-al -> NADP+ + H2O + abieta-7,13-diene-18-oate in the cytosol. RXN-8510, encoded by GLYMA.09G160900 or GLYMA.16G210300 or GLYMA.01G047300 or GLYMA.01G122300.
- H+ + NADPH + oxygen + ent-cassa-12,15-diene -> NADP+ + H2O + ent-11beta;-hydroxycassa-12,15-diene in the cytosol. RXN-12884, no gene assigned.
- 3 H+ + hydrogen carbonate + cyanate -> 2 CO2 + ammonium in the cytosol. RXN-12893, encoded by GLYMA.10G005200.
- H+ + H2O + (Z)-3-ureidoacrylate peracid -> CO2 + ammonium + (Z)-3-peroxyaminoacrylate in the cytosol. RXN-12894, encoded by GLYMA.07G018600 or GLYMA.08G203800.
- H+ + H2O + (Z)-2-methylureidoacrylate peracid -> CO2 + ammonium + (Z)-2-methyl-peroxyaminoacrylate in the cytosol. RXN-12895, encoded by GLYMA.07G018600 or GLYMA.08G203800.
- H2O + (Z)-2-methylureidoacrylate peracid -> H+ + carbamate + (Z)-2-methyl-peroxyaminoacrylate in the cytosol. peroxyureidoacrylate/ureidoacrylate amidohydrolase, encoded by GLYMA.07G018600 or GLYMA.08G203800.
- NADP+ + (S)-benzoin -> H+ + NADPH + benzil in the cytosol. RXN-12898, encoded by GLYMA.15G135500 or GLYMA.09G029700.
- NADP+ + dTDP-D-oliose -> H+ + NADPH + dTDP-4-oxo-2,6-dideoxy-alpha;-D-glucose in the cytosol. dTDP-4-oxo-2,6-dideoxy-D-glucose 4-ketoreductase (dTDP-D-oliose producing), encoded by GLYMA.18G042600.
- NADP+ + dTDP-4-oxo-2,6-dideoxy-alpha;-D-glucose -> 2 H+ + NADPH + dTDP-(2R,6S)-6-hydroxy-2-methyl-3-oxo-3,6-dihydro-2H-pyran-4-olate in the cytosol. dTDP-3,4-diketo-2,6-dideoxy-D-glucose 3-ketoreductase, encoded by GLYMA.11G214100 or GLYMA.20G172400.
- H+ + dTDP-(2R,6S)-6-hydroxy-2-methyl-3-oxo-3,6-dihydro-2H-pyran-4-olate -> dTDP-3,4-didehydro-2,6-dideoxy-alpha;-D-glucose in the cytosol. RXN-12943, no gene assigned.
- dTDP-3,4-didehydro-2,6-dideoxy-alpha;-D-glucose -> H+ + dTDP + maltol in the cytosol. RXN-15234, no gene assigned.
- ATP + dTDP <-> ADP + TTP in the cytosol. DTDPKIN-RXN, encoded by GLYMA.07G115900 or GLYMA.03G109500.
- 2 H2O + TTP -> 2 H+ + 2 phosphate + dTMP in the cytosol. RXN-14200, no gene assigned.
- ATP + dTMP <-> ADP + dTDP in the cytosol. DTMPKI-RXN, encoded by GLYMA.13G277200.
- H2O + dTDP -> H+ + phosphate + dTMP in the cytosol. RXN-14213, no gene assigned.
- H2O + TTP -> H+ + diphosphate + dTMP in the cytosol. RXN0-5107, no gene assigned.
- H2O + TTP -> H+ + phosphate + dTDP in the cytosol. THYMIDINE-TRIPHOSPHATASE-RXN, no gene assigned.
- NAD + dTDP-4-oxo-2,6-dideoxy-alpha;-D-glucose -> 2 H+ + NADH + dTDP-(2R,6S)-6-hydroxy-2-methyl-3-oxo-3,6-dihydro-2H-pyran-4-olate in the cytosol. dTDP-3,4-diketo-2,6-dideoxy-D-glucose 3-ketoreductase, encoded by GLYMA.11G214100 or GLYMA.20G172400.
- NADP+ + dTDP-4-dehydro-2,6-dideoxy-alpha;-D-allose -> 2 H+ + NADPH + dTDP-(2R,6S)-6-hydroxy-2-methyl-3-oxo-3,6-dihydro-2H-pyran-4-olate in the cytosol. dTDP-(2R,6S)-6-hydroxy-2-methyl-3-oxo-3,6-dihydro-2H-pyran-4-olate 3-ketoreductase (dTDP-4-dehydro-2,6-dideoxy-alpha;-D-allose-forming), encoded by GLYMA.05G165200 or GLYMA.08G122600 or GLYMA.02G005200.
- NAD + dTDP-4-dehydro-2,6-dideoxy-alpha;-D-allose -> 2 H+ + NADH + dTDP-(2R,6S)-6-hydroxy-2-methyl-3-oxo-3,6-dihydro-2H-pyran-4-olate in the cytosol. dTDP-(2R,6S)-6-hydroxy-2-methyl-3-oxo-3,6-dihydro-2H-pyran-4-olate 3-ketoreductase (dTDP-4-dehydro-2,6-dideoxy-alpha;-D-allose-forming), encoded by GLYMA.05G165200 or GLYMA.08G122600 or GLYMA.02G005200.
- NADP+ + 3R-hydroxy-docosapentaenoyl [acp] -> H+ + NADPH + a 3-oxo-docosapentaenoyl [acp] in the cytosol. RXN-13008, no gene assigned.
- H2O + 2-oxoglutaramate -> 2-oxoglutarate + ammonium in the cytosol. 2-oxoglutaramate amidase, no gene assigned.
- H+ + H2O + N-methylmyosmine -> pseudooxynicotine in the cytosol. RXN-13077, no gene assigned.
- (R)-NADPHX <-> (S)-NADPHX in the cytosol. RXN-13142, encoded by GLYMA.04G093600 or GLYMA.06G095500.
- ATP + (S)-NADPHX -> H+ + NADPH + phosphate + ADP in the cytosol. RXN-13139, encoded by GLYMA.17G016200 or GLYMA.07G257800.
- H+ + NADH + oxygen + 2,2'-dihydroxybiphenyl -> NAD + H2O + 2,2',3-trihydroxybiphenyl in the cytosol. 2,2'-dihydroxybiphenyl-3-monooxygenase, encoded by GLYMA.11G248400 or GLYMA.18G008800.
- H+ + NADH + oxygen + 2,2',3-trihydroxybiphenyl -> NAD + H2O + 2,2',3,3'-tetrahydroxybiphenyl in the cytosol. trihydroybiphenyl 3'-monooxygenase, encoded by GLYMA.11G248400 or GLYMA.18G008800.
- H+ + NADH + oxygen + 2-propylphenol -> NAD + H2O + 3-propylcatechol in the cytosol. 2-propylphenol-3-monooxygenase, encoded by GLYMA.11G248400 or GLYMA.18G008800.
- H+ + NADH + oxygen + 2-isopropylphenol -> NAD + H2O + 3-isopropylcatechol in the cytosol. 2-isopropylphenol-3-monooxygenase, encoded by GLYMA.11G248400 or GLYMA.18G008800.
- NAD + (2R,3S)-3-isopropylmalate -> NADH + CO2 + 4-methyl-2-oxopentanoate in the cytosol. RXN-13158, encoded by GLYMA.15G005400 or GLYMA.13G367900 or GLYMA.11G079000.
- (2R,3S)-3-isopropylmalate <-> (2S)-2-isopropylmalate in the cytosol. RXN-13163, encoded by GLYMA.07G032200 or GLYMA.08G210500 or GLYMA.12G176600 or GLYMA.14G217300 or GLYMA.17G256100 or GLYMA.20G199600 or GLYMA.16G057900.
- 2 H+ + 3 NADPH + 3 oxygen + 4,4-dimethyl-5alpha;-cholest-7-en-3beta;-ol -> 3 NADP+ + 3beta-hydroxy-4beta-methyl-5alpha-cholest-7-ene-4alpha-carboxylate + 4 H2O in the cytosol. RXN-13188, encoded by GLYMA.02G030900 or GLYMA.01G035200 or GLYMA.01G035100 or GLYMA.09G269200 or GLYMA.05G053300 or GLYMA.05G069500 or GLYMA.17G135800.
- 2 H+ + 3 NADH + 3 oxygen + 4,4-dimethyl-5alpha;-cholest-7-en-3beta;-ol -> 3 NAD + 3beta-hydroxy-4beta-methyl-5alpha-cholest-7-ene-4alpha-carboxylate + 4 H2O in the cytosol. RXN-13188, encoded by GLYMA.02G030900 or GLYMA.01G035200 or GLYMA.01G035100 or GLYMA.09G269200 or GLYMA.05G053300 or GLYMA.05G069500 or GLYMA.17G135800.
- 2 H+ + 3 NADPH + 3 oxygen + magnesium-protoporphyrin IX 13-monomethyl ester -> 3 NADP+ + 5 H2O + 2,4-divinyl protochlorophyllide a in the cytosol. RXN-13191, encoded by GLYMA.18G049400 or GLYMA.11G201500 or GLYMA.19G123800 or GLYMA.03G119500.
- 2 ATP + D-myo-inositol (1,4,5)-trisphosphate -> 2 H+ + 2 ADP + D-myo-inositol 1,3,4,5,6-pentakisphosphate in the cytosol. RXN-13197, encoded by GLYMA.12G240900.
- NAD + n-propanol -> H+ + NADH + propanal in the cytosol. propanol dehydrogenase, no gene assigned.
- 2 ATP + ammonium + hydrogen carbonate -> 2 H+ + phosphate + 2 ADP + carbamoyl-phosphate in the cytosol. carbamoyl-phosphate synthase, encoded by GLYMA.13G328600 or GLYMA.15G045100 or GLYMA.16G089200 or GLYMA.20G057200 or GLYMA.04G171000 or GLYMA.05G188500 or GLYMA.06G150000 or GLYMA.04G216000 or GLYMA.20G148800.
- oxygen + Alpha-linolenate -> 13(S)-HPOTE in the cytosol. RXN-1321, encoded by GLYMA.08G189100 or GLYMA.13G075900 or GLYMA.20G053700 or GLYMA.07G034800 or GLYMA.13G030300 or GLYMA.13G347600 or GLYMA.20G054100 or GLYMA.07G039900 or GLYMA.19G263300 or GLYMA.20G054000 or GLYMA.11G130200 or GLYMA.16G008700 or GLYMA.07G034900 or GLYMA.12G054700 or GLYMA.13G239000 or GLYMA.15G074300 or GLYMA.08G102900 or GLYMA.07G196800 or GLYMA.11G197500 or GLYMA.U039300 or GLYMA.03G264300 or GLYMA.11G130300.
- 13(S)-HPOTE -> (9Z)-12-oxo-dodec-9-enoate + cis-3-hexenal in the cytosol. RXN-1345, encoded by GLYMA.12G191400.
- (9Z)-12-oxo-dodec-9-enoate -> traumatin in the cytosol. RXN-1349, no gene assigned.
- H+ + NADPH + cis-3-hexenal -> NADP+ + (3Z)-hex-3-en-ol in the cytosol. RXN-12300, encoded by GLYMA.03G241400 or GLYMA.10G155300 or GLYMA.20G233000 or GLYMA.16G042000 or GLYMA.07G258200 or GLYMA.19G238900 or GLYMA.03G238800 or GLYMA.03G238900.
- cis-3-hexenal <-> trans-2-hexenal in the cytosol. RXN-1346, no gene assigned.
- H+ + NADPH + trans-2-hexenal -> NADP+ + trans-2-hexenol in the cytosol. RXN-12299, encoded by GLYMA.03G241400 or GLYMA.01G102900 or GLYMA.10G155300 or GLYMA.20G233000 or GLYMA.19G238900 or GLYMA.03G238800.
- H+ + NADH + cis-3-hexenal -> NAD + (3Z)-hex-3-en-ol in the cytosol. RXN-1347, no gene assigned.
- 13(S)-HPOTE -> H2O + 12,13(S)-epoxylinolenate in the cytosol. RXN1F-19, encoded by GLYMA.14G078600 or GLYMA.17G246500 or GLYMA.04G035000 or GLYMA.09G114800.
- 12,13(S)-epoxylinolenate <-> 12-oxo-cis-10,15-phytodienoate in the cytosol. ALLENE-OXIDE-CYCLASE-RXN, encoded by GLYMA.02G099200 or GLYMA.01G086900 or GLYMA.08G256600 or GLYMA.18G280900 or GLYMA.13G047300 or GLYMA.19G044900.
- H+ + NADPH + 12-oxo-cis-10,15-phytodienoate -> NADP+ + 3-oxo-2-(cis-2'-pentenyl)-cyclopentane-1-octanoate in the cytosol. 12-OXOPHYTODIENOATE-REDUCTASE-RXN, encoded by GLYMA.06G017000 or GLYMA.17G261900 or GLYMA.13G109800 or GLYMA.11G007600 or GLYMA.13G109700 or GLYMA.17G209900 or GLYMA.14G223600 or GLYMA.13G186200 or GLYMA.17G049900 or GLYMA.04G184800 or GLYMA.06G016900 or GLYMA.01G235600 or GLYMA.15G223900 or GLYMA.19G057500 or GLYMA.17G050000.